One subsystem of AGORA2 Enterococcus faecium DO, a genome-scale metabolic model of Enterococcus faecium DO, version 2.01: 4 reactions and 2 genes.

1. Chloramphenicol Microbiota nitroreduction
   Chloramphenicol + H+ + NADPH <=> H2O + NADP+ + Nitrosochloramphenicol  (cytosol)
   Genes: 333849.8.1083.peg

2. Clonazepam Microbiota nitroreduction
   Clonazepam + 3 H+ + 3 NADPH <=> 7-Aminoclonazepam + 2 H2O + 3 NADP+  (cytosol)
   Genes: 333849.8.1083.peg

3. Cytidine Deaminase (Gemcitabine)
   Gemcitabine + H2O + H+ => 2,2-Difluorodeoxyuridine + Ammonium  (cytosol)
   Genes: 333849.8.2351.peg

4. Nitrazepam Microbiota nitroreduction
   3 H+ + 3 NADPH + Nitrazepam, Benzalin, Neozepam <=> 7-Amino Nitrozepam + 2 H2O + 3 NADP+  (cytosol)
   Genes: 333849.8.1083.peg

Genes: 333849.8.1083.peg, 333849.8.2351.peg

Subsystem: Drug metabolism